# Methane metabolism - Pseudomonas savastanoi pv. savastanoi
KEGG pathway psav00680
Organism: Pseudomonas savastanoi pv. savastanoi (Prokaryotes > Bacteria > other Gammaproteobacteria > Pseudomonas)
The steps and any description are KEGG's general ones. This genome's genes are matched to them by orthology.
Only part of this genome's gene assignments is listed here.
Class: Metabolism > Energy metabolism

Methane is metabolized principally by methanotrophs and methanogens in the global carbon cycle. Methanotrophs consume methane as the only source of carbon, while methanogens produce methane as a metabolic byproduct. Methylotrophs, which are microorganisms that can obtain energy for growth by oxidizing one-carbon compounds, such as methanol and methane, are situated between methanotrophs and methanogens. Methanogens can obtain energy for growth by converting a limited number of substrates to methane under anaerobic conditions. Three types of methanogenic pathways are known: CO2 to methane, methanol to methane, and acetate to methane. Methanogens use 2-mercaptoethanesulfonate (CoM; coenzyme M) as the terminal methyl carrier in methanogenesis and have four enzymes for CoM biosynthesis. Coenzyme B-Coenzyme M heterodisulfide reductase (Hdr), requiring for the final reaction steps of methanogenic pathway, is divided into two types: cytoplasmic HdrABC in most methanogens and membrane-bound HdrED in Methanosarcina species. In methanotrophs and methyltrophs methane is oxidized to form formaldehyde, which is at the diverging point for further oxidation to CO2 for energy source and assimilation for biosynthesis. There are three pathways that convert formaldehyde to C2 or C3 compounds: serine pathway, ribulose monophosphate pathway, and xylulose monophosphate pathway. The first two pathways are found in prokaryotes and the third is found in yeast. As a special case of methylotrophs, various amines can be used as carbon sources in trimethylamine metabolism.

## Serine biosynthesis, glycerate-3P => serine (module M00020, complete in this genome)
Step 1: 3-Phospho-D-glycerate => 3-Phosphonooxypyruvate. 3-Phospho-D-glycerate + NAD+ <=> 3-Phosphonooxypyruvate + NADH + H+ (R01513, EC 1.1.1.95). Catalysed by D-3-phosphoglycerate dehydrogenase / 2-oxoglutarate reductase: PSA3335_26880.
Step 2: 3-Phosphonooxypyruvate => O-Phospho-L-serine. O-Phospho-L-serine + 2-Oxoglutarate <=> 3-Phosphonooxypyruvate + L-Glutamate (R04173, EC 2.6.1.52). Catalysed by phosphoserine aminotransferase: PSA3335_22230.
Step 3: O-Phospho-L-serine => L-Serine. O-Phospho-L-serine + H2O <=> L-Serine + Orthophosphate (R00582, EC 3.1.3.3). Catalysed by phosphoserine / homoserine phosphotransferase: PSA3335_18660.

## Formaldehyde assimilation, xylulose monophosphate pathway (module M00344, partly present)
Step 1: Formaldehyde => Glycerone. Reaction R01440.
Step 2: Glycerone => Glycerone phosphate. Reaction R01011.
Step 3: Glycerone phosphate <=> D-Fructose 1,6-bisphosphate. D-Fructose 1,6-bisphosphate <=> Glycerone phosphate + D-Glyceraldehyde 3-phosphate (R01068, EC 4.1.2.13). Catalysed by fructose-bisphosphate aldolase, class II: PSA3335_26510.
Step 4: D-Fructose 1,6-bisphosphate => D-Fructose 6-phosphate. D-Fructose 1,6-bisphosphate + H2O <=> D-Fructose 6-phosphate + Orthophosphate (R00762, EC 3.1.3.11). Catalysed by fructose-1,6-bisphosphatase I: PSA3335_25480.

## Further reactions
* Glycine => L-Serine. 5,10-Methylenetetrahydrofolate + Glycine + H2O <=> Tetrahydrofolate + L-Serine (R00945, EC 2.1.2.1). Catalysed by glycine hydroxymethyltransferase: glyA (PSA3335_02060), glyA (PSA3335_23215).
* 2-Phospho-D-glycerate <=> Phosphoenolpyruvate. 2-Phospho-D-glycerate <=> Phosphoenolpyruvate + H2O (R00658, EC 4.2.1.11). Catalysed by enolase 1/2/3: PSA3335_11020.
* Phosphoenolpyruvate => Oxaloacetate. Orthophosphate + Oxaloacetate <=> H2O + Phosphoenolpyruvate + CO2 (R00345, EC 4.1.1.31). Catalysed by phosphoenolpyruvate carboxylase: PSA3335_10800.
* L-Serine => 5,10-Methylenetetrahydromethanopterin. L-Serine + 5,6,7,8-Tetrahydromethanopterin <=> 5,10-Methylenetetrahydromethanopterin + Glycine + H2O (R09099, EC 2.1.2.1). Catalysed by glycine hydroxymethyltransferase: glyA.

## Modules complete in this genome
* Serine biosynthesis, glycerate-3P => serine (M00020)
